One subsystem of irrev_iPiccel954_patched_WT_Air (pnnl/p_celeri_GEM), a genome-scale metabolic model of an organism or community that the file does not name: 3 reactions and 10 genes.

- 2 Ferrocytochrome c + Hydrogen peroxide => 2 Ferricytochrome c + 2 H2O in the mitochondrion. Cytochrome c peroxidase, mitochondrial, encoded by (GENE4064717 or GENE4066917 or GENE4064718 or GENE4071771) and (GENE4068955 or GENE4065394).
- 2 Ferricytochrome c [mitochondrion] + 2 H+ [mitochondrion] + Ubiquinol [mitochondrion] => 2 Ferrocytochrome c [mitochondrion] + 2 H+ [cytosol] + Ubiquinone [mitochondrion]. ubiquinol-cytochrome c oxidoreductase Complex III, no gene assigned.
- 4 Ferrocytochrome c [mitochondrion] + 4 H+ [mitochondrion] + O2 [mitochondrion] => 4 Ferricytochrome c [mitochondrion] + 4 H+ [cytosol] + 2 H2O [mitochondrion]. cytochrome c oxidase Complex IV, encoded by GENE2038421 and GENE2038421 and GENE2038419 and GENE4068491 and NF and NF and NF and NF and (GENE4068955 or GENE4065394).

Genes: GENE4064717, GENE4066917, GENE4064718, GENE4071771, GENE4068955, GENE4065394, GENE2038421, GENE2038419, GENE4068491, NF

Subsystem: Oxidative phosphorylation